pyrimidine deoxyribonucleotides biosynthesis from CTP in an organism or community that the file does not name
Subsystem of ec042 (PaulineGHG/aucomana), a genome-scale metabolic model of an organism or community that the file does not name. It holds 6 reactions and 14 genes.

1. CTP diphosphohydrolase
   H2O + CTP → CDP + H+ + phosphate  (cytosol)
   Genes: EC042_3161

2. ribonucleoside-diphosphate reductase 1
   CDP + a reduced thioredoxin → dCDP + an oxidized thioredoxin + H2O  (cytosol)
   Genes: (EC042_2873) or (EC042_2874) or (EC042_2474) or (EC042_2475) or (EC042_2982)

3. ATP:nucleoside-diphosphate phosphatransferase
   dCDP + ATP → dCTP + ADP  (cytosol)
   Genes: predicted_LF82_1474_vs_FN554766.1;predicted_SF2564_vs_FN554766.1;predicted_EcHS_A2669_vs_FN554766.1;predicted_c3041_vs_FN554766.1;predicted_ECIAI1_2570_vs_FN554766.1;predicted_UTI89_C2840_vs_FN554766.1

4. thymidylate synthase
   a 5,10-methylenetetrahydrofolate + dUMP → dTMP + a 7,8-dihydrofolate  (cytosol)
   Genes: (EC042_3024) or (EC042_4226)

5. Thymidylate kinase
   ATP + dTMP → ADP + dTDP  (cytosol)
   Genes: (EC042_1168) or (EC042_1112) or (EC042_1146 and EC042_0271) or (EC042_1167)

6. ATP:nucleoside-diphosphate phosphatransferase
   dTDP + ATP → dTTP + ADP  (cytosol)
   Genes: predicted_LF82_1474_vs_FN554766.1;predicted_SF2564_vs_FN554766.1;predicted_EcHS_A2669_vs_FN554766.1;predicted_c3041_vs_FN554766.1;predicted_ECIAI1_2570_vs_FN554766.1;predicted_UTI89_C2840_vs_FN554766.1

Genes: EC042_2873, EC042_2874, EC042_2474, EC042_2475, EC042_2982, predicted_LF82_1474_vs_FN554766.1;predicted_SF2564_vs_FN554766.1;predicted_EcHS_A2669_vs_FN554766.1;predicted_c3041_vs_FN554766.1;predicted_ECIAI1_2570_vs_FN554766.1;predicted_UTI89_C2840_vs_FN554766.1, EC042_1168, EC042_1112, EC042_1146, EC042_0271, EC042_1167, EC042_3161, EC042_3024, EC042_4226